One subsystem of 283165.4 (emmamglass/PATHGENN), a genome-scale metabolic model of Bartonella quintana str. Toulouse: 4 reactions and 4 genes.
The model file names no subsystems; reactions are grouped by the subsystem or pathway that their identifiers have in BiGG, VMH, KEGG or MetaCyc, so a group may be only a fragment of its pathway.
Gene identifiers with a prefix, such as bqu:BQ05390, appear to be sequence matches in KEGG and can belong to other species.

reaction | equation | compartment | EC | gene rule | PMID
5,10-methylenetetrahydromethanopterin:glycine hydroxymethyltransferase | H4MPT + L-Serine <-> 5,10-Methylenetetrahydromethanopterin + H2O + Glycine | cytosol | 2.1.2.-, 2.1.2.1 | bqu:BQ05390 | -
Formate dehydrogenase (NADP+) | NADP + Formate -> NADPH + CO2 | cytosol | 1.17.1.10, 1.2.1.43 | geb:GM18_3695 | -
Fructose-Bisphosphate Aldolase, Putative | Glycerone-phosphate + Glyceraldehyde3-phosphate <-> D-fructose-1,6-bisphosphate | cytosol | 4.1.2.13 | bqu:BQ11980 | -
Fructose-1,6-Bisphosphatase, Putative / D-Fructose-1,6-Bisphosphate 1-Phosphohydrolase, Putative / Fbpase, Putative | H2O + D-fructose-1,6-bisphosphate <-> Phosphate + D-fructose-6-phosphate | cytosol | 3.1.3.11 | bqu:BQ07740 | -

Subsystem: Methane metabolism